Cardiolipin Biosynthesis CL(a-13:0/i-16:0/i-18:0/i-17:0) (SMP0046771, PW047677)

Organism: Homo sapiens
Category: Disease

Description
Cardiolipin (CL) is an important component of the inner mitochondrial membrane where it constitutes about 20% of the total lipid composition. It is essential for the optimal function of numerous enzymes that are involved in mitochondrial energy metabolism. (Wikipedia) Cardiolipin biosynthesis occurs mainly in the mitochondria, but there also exists an alternative synthesis route for CDP-diacylglycerol that takes place in the endoplasmic reticulum. This second route may supplement this pathway. All membrane-localized enzymes are coloured dark green in the image. First, dihydroxyacetone phosphate (or glycerone phosphate) from glycolysis is used by the cytosolic enzyme glycerol-3-phosphate dehydrogenase [NAD(+)] to synthesize sn-glycerol 3-phosphate. Second, the mitochondrial outer membrane enzyme glycerol-3-phosphate acyltransferase esterifies an acyl-group to the sn-1 position of sn-glycerol 3-phosphate to form 1-acyl-sn-glycerol 3-phosphate (lysophosphatidic acid or LPA). Third, the enzyme 1-acyl-sn-glycerol-3-phosphate acyltransferase converts LPA into phosphatidic acid (PA or 1,2-diacyl-sn-glycerol 3-phosphate) by esterifying an acyl-group to the sn-2 position of the glycerol backbone. PA is then transferred to the inner mitochondrial membrane to continue cardiolipin synthesis. Fourth, magnesium-dependent phosphatidate cytidylyltransferase catalyzes the conversion of PA into CDP-diacylglycerol. Fifth, CDP-diacylglycerol--glycerol-3-phosphate 3-phosphatidyltransferase synthesizes phosphatidylglycerophosphate (PGP). Sixth, phosphatidylglycerophosphatase and protein-tyrosine phosphatase dephosphorylates PGP to form phosphatidylglycerol (PG). Last, cardiolipin synthase catalyzes the synthesis of cardiolipin by transferring a phosphatidyl group from a second CDP-diacylglycerol to PG. It requires a divalent metal cation cofactor. Newly synthesized cardiolipins undergo remodeling, a process carried out by the enzyme tafazzin. A mutated tafazzin gene disrupts this post-synthetic remodeling and causes Barth syndrome (BTHS), an X-linked human disease (PMID: 16973164). BTHS patients seem to lack acyl specificity and consequently, many potential cardiolipin species can exist (PMID: 16226238).

Reactions
1. NADH + Dihydroxyacetone phosphate + Hydrogen Ion => NAD + Glycerol 3-phosphate; enzyme: Glycerol-3-phosphate dehydrogenase [NAD(+)], cytoplasmic (GPD1)
2. Anteisotridecanoyl-CoA + Glycerol 3-phosphate => Coenzyme A + LPA(a-13:0/0:0); enzyme: Glycerol-3-phosphate acyltransferase 1, mitochondrial (GPAM)
3. Isohexadecanoyl-CoA + LPA(a-13:0/0:0) => Coenzyme A + PA(a-13:0/i-16:0); enzyme: 1-acyl-sn-glycerol-3-phosphate acyltransferase epsilon (AGPAT5)
4. Cytidine triphosphate + PA(a-13:0/i-16:0) => CDP-DG(a-13:0/i-16:0) + Pyrophosphate; enzyme: Phosphatidate cytidylyltransferase 2 (CDS2); EC 2.7.7.41
5. CDP-DG(a-13:0/i-16:0) + Glycerol 3-phosphate => Cytidine monophosphate + PGP(a-13:0/i-16:0); enzyme: CDP-diacylglycerol--glycerol-3-phosphate 3-phosphatidyltransferase, mitochondrial (PGS1); EC 2.7.8.5
6. Water + PGP(a-13:0/i-16:0) => Phosphate + PG(a-13:0/i-16:0); enzyme: Phosphatidylglycerophosphatase and protein-tyrosine phosphatase 1 (PTPMT1)
7. CDP-DG(i-18:0/i-17:0) + PG(a-13:0/i-16:0) => Cytidine monophosphate + CL(a-13:0/i-16:0/i-18:0/i-17:0); enzyme: Cardiolipin synthase (CRLS1)

Linked pathways
Glycolysis via Dihydroxyacetone phosphate

Proteins
Phosphatidate cytidylyltransferase 2 (CDS2, O95674); Cardiolipin synthase (CRLS1, Q9UJA2); CDP-diacylglycerol--glycerol-3-phosphate 3-phosphatidyltransferase, mitochondrial (PGS1, Q32NB8); Glycerol-3-phosphate acyltransferase 1, mitochondrial (GPAM, Q9HCL2); Glycerol-3-phosphate dehydrogenase [NAD(+)], cytoplasmic (GPD1, P21695); Phosphatidylglycerophosphatase and protein-tyrosine phosphatase 1 (PTPMT1, Q8WUK0); 1-acyl-sn-glycerol-3-phosphate acyltransferase epsilon (AGPAT5, Q9NUQ2)

Metabolites
Anteisotridecanoyl-CoA; CDP-DG(a-13:0/i-16:0); CDP-DG(i-18:0/i-17:0); CL(a-13:0/i-16:0/i-18:0/i-17:0); Coenzyme A; Cytidine monophosphate; Cytidine triphosphate; Dihydroxyacetone phosphate; Glycerol 3-phosphate; Hydrogen Ion; Isohexadecanoyl-CoA; LPA(a-13:0/0:0); NAD; NADH; PA(a-13:0/i-16:0); PG(a-13:0/i-16:0); PGP(a-13:0/i-16:0); Phosphate; Pyrophosphate; Water

References
PMID 16678169, PMID 21173190, PMID 22409430, PMID 18238778, PMID 16460752, PMID 24549054, PMID 7772607, PMID 14702039, PMID 17974005